Riboflavin metabolism - Serratia sp. UGAL515B_01
KEGG pathway seru00740
Organism: Serratia sp. UGAL515B_01 (Prokaryotes > Bacteria > Enterobacteria > Serratia)
Projected from a reference pathway through KEGG orthologs, so not all of it need apply to this organism.
Only part of this genome's gene assignments is listed here.
Class: Metabolism > Metabolism of cofactors and vitamins

Reactions:
* GTP => 2,5-Diamino-6-(5-phospho-D-ribosylamino)pyrimidin-4(3H)-one. GTP + 4 H2O <=> Formate + 2,5-Diamino-6-(5-phospho-D-ribosylamino)pyrimidin-4(3H)-one + 2 Orthophosphate (R00425, EC 3.5.4.25). Catalysed by GTP cyclohydrolase II: ribA (OK023_08790).
* 2,5-Diamino-6-(5-phospho-D-ribosylamino)pyrimidin-4(3H)-one => 5-Amino-6-(5'-phosphoribosylamino)uracil. 2,5-Diamino-6-(5-phospho-D-ribosylamino)pyrimidin-4(3H)-one + H2O <=> 5-Amino-6-(5'-phosphoribosylamino)uracil + Ammonia (R03459, EC 3.5.4.26). Catalysed by diaminohydroxyphosphoribosylaminopyrimidine deaminase / 5-amino-6-(5-phosphoribosylamino)uracil reductase: ribD (OK023_13340).
* 5-Amino-6-(5'-phosphoribosylamino)uracil => 5-Amino-6-(5'-phospho-D-ribitylamino)uracil. 5-Amino-6-(5'-phospho-D-ribitylamino)uracil + NADP+ <=> 5-Amino-6-(5'-phosphoribosylamino)uracil + NADPH + H+ (R03458, EC 1.1.1.193). Catalysed by diaminohydroxyphosphoribosylaminopyrimidine deaminase / 5-amino-6-(5-phosphoribosylamino)uracil reductase: ribD.
* 5-Amino-6-(5'-phospho-D-ribitylamino)uracil => 5-Amino-6-(1-D-ribitylamino)uracil. 5-Amino-6-(5'-phospho-D-ribitylamino)uracil + H2O <=> 5-Amino-6-(1-D-ribitylamino)uracil + Orthophosphate (R07280, EC 3.1.3.104). Catalysed by FMN hydrolase / 5-amino-6-(5-phospho-D-ribitylamino)uracil phosphatase: yigB (OK023_18490).
* 5-Amino-6-(1-D-ribitylamino)uracil + L-3,4-Dihydroxybutan-2-one 4-phosphate => 6,7-Dimethyl-8-(D-ribityl)lumazine. 5-Amino-6-(1-D-ribitylamino)uracil + L-3,4-Dihydroxybutan-2-one 4-phosphate <=> 6,7-Dimethyl-8-(D-ribityl)lumazine + 2 H2O + Orthophosphate (R04457, EC 2.5.1.78). Catalysed by 6,7-dimethyl-8-ribityllumazine synthase: ribE (OK023_13335).
* FMN => Riboflavin. FMN + H2O <=> Riboflavin + Orthophosphate (R00548, EC 3.1.3.102). Catalysed by FMN hydrolase / 5-amino-6-(5-phospho-D-ribitylamino)uracil phosphatase: yigB.
* Riboflavin => Reduced riboflavin. Reduced riboflavin + NADP+ <=> Riboflavin + NADPH + H+ (R05707, EC 1.5.1.41). Catalysed by NAD(P)H-flavin reductase: fre (OK023_19030).
* FMN => Reduced FMN. Reduced FMN + NAD+ <=> FMN + NADH + H+ (R05705, EC 1.5.1.41). Catalysed by NAD(P)H-flavin reductase: fre.
* Riboflavin => Reduced riboflavin. Reduced riboflavin + NAD+ <=> Riboflavin + NADH + H+ (R09750, EC 1.5.1.41). Catalysed by NAD(P)H-flavin reductase: fre.
* Dimethylallyl diphosphate => Dimethylallyl phosphate. Dimethylallyl diphosphate + H2O <=> Dimethylallyl phosphate + Orthophosphate (R12896, EC 3.6.1.-). Catalysed by ADP-ribose diphosphatase: nudF (OK023_14795).
